Inositol phosphate metabolism in an organism or community that the file does not name
Subsystem of SRR9206026.asm1 (Gibbons-Lab/2021_microbiome_course_data), a genome-scale metabolic model of an organism or community that the file does not name. It holds 3 reactions and 3 genes.
The model file names no subsystems; reactions are grouped by the subsystem or pathway that their identifiers have in BiGG, VMH, KEGG or MetaCyc, so a group may be only a fragment of its pathway.

1. Myo Inositol 1 phosphate synthase, EC 5.5.1.4
   D-Glucose 6-phosphate → 1D-myo-Inositol 1-phosphate  (cytosol)
   Genes: k141_6_5 or k141_94_221

2. 1D-myo-inositol-3-phosphate lyase (isomerizing), EC 5.5.1.4
   D-Glucose 6-phosphate ⇌ 1D-myo-Inositol 3-phosphate  (cytosol)
   Genes: k141_94_221

3. 1D-myo-Inositol 3-phosphate phosphohydrolase, EC 3.1.3.25
   H2O + 1D-myo-Inositol 3-phosphate → Myo-Inositol + Phosphate  (cytosol)
   Genes: k141_12_21